Porphyrin and chlorophyll metabolism in Chlamydia pneumoniae AR39
Subsystem of 115711.10 (emmamglass/PATHGENN), a genome-scale metabolic model of Chlamydia pneumoniae AR39. It holds 16 reactions and 17 genes.
The model file names no subsystems; reactions are grouped by the subsystem or pathway that their identifiers have in BiGG, VMH, KEGG or MetaCyc, so a group may be only a fragment of its pathway.
The model names genes by KEGG entries, such as pth:PTH_0951. These are probably homologs, not this organism's own genes.

1. S-Adenosyl-L-Methionine:Cobalt-Precorrin-5B (C1)-Methyltransferase (rxn07587_c), EC 2.1.1.195
   S-Adenosyl-L-methionine + Cobalt-precorrin 5B <-> S-Adenosyl-homocysteine + Cobalt-precorrin 6 + H+  (cytosol)
   Genes: pth:PTH_0951 or fpr:FP2_02770 or fpa:FPR_29210

2. (S)-4-Amino-5-oxopentanoate 4,5-aminomutase (rxn38136_c), EC 5.4.3.8
   L-Glutamate1-semialdehyde <-> 5-Aminolevulinate  (cytosol)
   Genes: cpa:CP_0634

3. 5-Aminolevulinate hydro-lyase(adding 5-aminolevulinate and (rxn28081_c), EC 4.2.1.24
   2 5-Aminolevulinate -> Porphobilinogen + 2 H2O + H+  (cytosol)
   Genes: cpn:CPn0744

4. (4-[2-carboxyethyl]-3-[carboxymethyl]pyrrol-2-yl)methyltransferase (hydrolysing) (rxn30743_c), EC 2.5.1.61, 4.3.1.8
   H2O + 4 Porphobilinogen -> 4 NH3 + Hydroxymethylbilane  (cytosol)
   Genes: cpn:CPn0052

5. Hydroxymethylbilane hydro-lyase(cyclizing) (rxn31104_c), EC 4.2.1.75
   Hydroxymethylbilane <-> UroporphyrinogenIII + H2O  (cytosol)
   Genes: cpn:CPn0522

6. Uroporphyrinogen Iii Decarboxylase (rxn27432_c), EC 4.1.1.37
   4 H+ + UroporphyrinogenIII -> 4 CO2 + CoproporphyrinogenIII  (cytosol)
   Genes: cpn:CPn0890

7. Coproporphyrinogen-Iii:S-Adenosyl-L-Methionine Oxidoreductase(Decarboxylating) (rxn32318_c), EC 1.3.98.3, 1.3.99.22
   CoproporphyrinogenIII + 2 S-Adenosyl-L-methionine <-> 2 L-Methionine + ProtoporphyrinogenIX + 2 5'-Deoxyadenosine + 2 CO2  (cytosol)
   Genes: cpn:CPn0889 or cca:CCA_00418 or dmt:DESME_10785

8. Protoporphyrinogen Oxidase (Ppox) (rxn31241_c), EC 1.3.3.4
   3 O2 + 2 ProtoporphyrinogenIX <-> 2 Protoporphyrin + 6 H2O  (cytosol)
   Genes: cpa:CP_0978

9. FCLT (rxn30378_c), EC 4.99.1.1
   Fe2+ + Protoporphyrin <-> Heme + 2 H+  (cytosol)
   Genes: cpt:CpB0627

10. Magnesium-protoporphyrin IX chelatase (rxn38539_c), EC 6.6.1.1
   Mg + H2O + ATP + Protoporphyrin <-> Mg-protoporphyrin IX + ADP + Phosphate + 3 H+  (cytosol)
   Genes: paut:Pdca_14000

11. CobT (rxn38087_c), EC 2.4.2.21
   Dimethylbenzimidazole + Nicotinate ribonucleotide <-> Niacin + alpha-Ribazole 5'-phosphate + H+  (cytosol)
   Genes: bpl:BURPS1106A_1037

12. Anaerobic Cobalt Chelatase (rxn37661_c), EC 4.99.1.3
   Co2+ + Sirohydrochlorin <-> Cobalt-precorrin 2 + 2 H+  (cytosol)
   Genes: kal:KALB_1452

13. RXN-10642 (rxn35415_c), EC 4.1.1.37
   UroporphyrinogenI + 4 H+ -> CoproporphyrinogenI + 4 CO2  (cytosol)
   Genes: cpn:CPn0890

14. RXN-5285 (rxn28309_c), EC 1.3.1.33
   Divinylprotochlorophyllide + NADPH + H+ -> Divinyl chlorophyllide a + NADP  (cytosol)

15. Atp-Dependent Ferredoxin:Protochlorophyllide-A 7,8-Oxidoreductase (rxn04160_c), EC 1.18.-.-, 1.3.7.7
   Protochlorophyllide + H2O + ATP + H+ <-> Chlorophyllide + ADP + Phosphate  (cytosol)
   Genes: cte:CT2150

16. Atp-Dependent Ferredoxin:Protochlorophyllide-A 7,8-Oxidoreductase (rxn39679_c)
   2 ADP + 2 Phosphate + Chlorophyllide + Oxidizedferredoxin -> 2 H2O + 2 ATP + Protochlorophyllide + Reducedferredoxin  (cytosol)